One subsystem of BiGGr 562_46743, a genome-scale metabolic model of Escherichia coli (genome 562.46743): 38 reactions and 39 genes.
The model file names no subsystems; reactions are grouped by the subsystem or pathway that their identifiers have in BiGG, VMH, KEGG or MetaCyc, so a group may be only a fragment of its pathway.

1. acetylornithine deacetylase, EC 3.5.1.14, 3.5.1.16
   N(2)-acetyl-L-ornithine + water -> acetate + L-ornithinium(1+)  (cytosol)
   Genes: CICGLJBL_05114

2. ornithine carbamoyltransferase
   carbamoyl phosphate(2-) + L-ornithinium(1+) <-> L-citrulline + hydron + hydrogenphosphate  (cytosol)
   Genes: CICGLJBL_04807 or CICGLJBL_04807

3. argininosuccinate synthase, EC 6.3.4.5
   L-aspartate(1-) + ATP(4-) + L-citrulline -> adenosine 5'-monophosphate(2-) + (N(omega)-L-arginino)succinate(1-) + hydron + diphosphate(3-)  (cytosol)
   Genes: CICGLJBL_00641

4. argininosuccinate lyase, EC 4.3.2.1
   (N(omega)-L-arginino)succinate(1-) <-> L-argininium(1+) + fumarate(2-)  (cytosol)
   Genes: CICGLJBL_05111

5. arginine decarboxylase, EC 4.1.1.19
   L-argininium(1+) + hydron -> agmatinium(2+) + carbon dioxide  (cytosol)
   Genes: CICGLJBL_04941

6. agmatinase, EC 3.5.3.11
   agmatinium(2+) + water -> 1,4-butanediammonium + carbamimidic acid  (cytosol)
   Genes: CICGLJBL_00871

7. Putrescine Transaminase, EC 2.6.1.29, 2.6.1.82
   2-oxoglutarate(2-) + 1,4-butanediammonium -> 4-ammoniobutanal + L-glutamate(1-)  (cytosol)
   Genes: CICGLJBL_00741

8. Aminobutyraldehyde dehydrogenase, EC 1.2.1.-, 1.2.1.19, 1.2.1.3
   4-ammoniobutanal + water + NAD(1-) -> gamma-aminobutyric acid + 2 hydron + NADH(2-)  (cytosol)
   Genes: CICGLJBL_02827

9. 4-aminobutyrate transaminase, EC 2.6.1.19
   gamma-aminobutyric acid + 2-oxoglutarate(2-) -> L-glutamate(1-) + 4-oxobutanoate  (cytosol)
   Genes: CICGLJBL_01175 or CICGLJBL_02549

10. acetylornithine transaminase, EC 2.6.1.11
   N(2)-acetyl-L-ornithine + 2-oxoglutarate(2-) <-> 2-acetamido-5-oxopentanoate + L-glutamate(1-)  (cytosol)
   Genes: CICGLJBL_02254 or CICGLJBL_00473 or CICGLJBL_01175 or CICGLJBL_02549

11. N-acetyl-g-glutamyl-phosphate reductase, EC 1.2.1.38
   2-acetamido-5-oxopentanoate + NADP(3-) + hydrogenphosphate <-> N-acetyl-L-gamma-glutamyl phosphate(3-) + hydron + NADPH(4-)  (cytosol)
   Genes: CICGLJBL_05113

12. glutamate-5-semialdehyde dehydrogenase, EC 1.2.1.41
   L-gamma-glutamyl phosphate(2-) + hydron + NADPH(4-) -> L-glutamic 5-semialdehyde zwitterion + NADP(3-) + hydrogenphosphate  (cytosol)
   Genes: CICGLJBL_04405

13. L-glutamate 5-semialdehyde dehydratase (spontaneous)
   L-glutamic 5-semialdehyde zwitterion -> (S)-1-pyrroline-5-carboxylate + water + hydron  (cytosol)
   Genes: none (spontaneous)

14. adenosylmethionine decarboxylase, EC 4.1.1.50
   (S)-S-adenosyl-L-methionine + hydron -> S-adenosylmethioninaminium + carbon dioxide  (cytosol)
   Genes: CICGLJBL_04556

15. spermidine synthase, EC 2.5.1.16
   S-adenosylmethioninaminium + 1,4-butanediammonium -> 5'-S-methyl-5'-thioadenosine + hydron + spermidine(3+)  (cytosol)
   Genes: CICGLJBL_04555

16. methylthioadenosine nucleosidase, EC 3.2.2.16, 3.2.2.9
   5'-S-methyl-5'-thioadenosine + water -> S-methyl-5-thio-D-ribofuranose + adenine  (cytosol)
   Genes: CICGLJBL_04517

17. pyrroline-5-carboxylate reductase, EC 1.5.1.2
   (S)-1-pyrroline-5-carboxylate + 2 hydron + NADPH(4-) -> NADP(3-) + L-proline  (cytosol)
   Genes: CICGLJBL_04242

18. succinate-semialdehyde dehydrogenase (NADP), EC 1.2.1.16, 1.2.1.79
   water + NADP(3-) + 4-oxobutanoate -> 2 hydron + NADPH(4-) + succinate(2-)  (cytosol)
   Genes: CICGLJBL_02742 or CICGLJBL_01176

19. Succinylarginine dihydrolase, EC 3.5.3.23
   2 water + 2 hydron + N(2)-(3-carboxylatopropionyl)-L-arginine(1-) -> carbon dioxide + 2 ammonium + N(2)-succinyl-L-ornithinate(1-)  (cytosol)
   Genes: CICGLJBL_02257

20. Succinylornithine transaminase, EC 2.6.1.81
   2-oxoglutarate(2-) + N(2)-succinyl-L-ornithinate(1-) -> L-glutamate(1-) + N-succinyl-L-glutamic 5-semialdehyde(2-)  (cytosol)
   Genes: CICGLJBL_02254

21. glutamate 5-kinase, EC 2.7.2.11
   ATP(4-) + L-glutamate(1-) -> ADP(3-) + L-gamma-glutamyl phosphate(2-)  (cytosol)
   Genes: CICGLJBL_04406

22. N-acetylglutamate synthase, EC 2.3.1.1
   acetyl-CoA(4-) + L-glutamate(1-) -> N-acetyl-L-glutamate(2-) + coenzyme A(4-) + hydron  (cytosol)
   Genes: CICGLJBL_01012

23. acetylglutamate kinase, EC 2.7.2.8
   N-acetyl-L-glutamate(2-) + ATP(4-) -> N-acetyl-L-gamma-glutamyl phosphate(3-) + ADP(3-)  (cytosol)
   Genes: CICGLJBL_05112

24. Ornithine Decarboxylase, EC 4.1.1.17
   hydron + L-ornithinium(1+) -> carbon dioxide + 1,4-butanediammonium  (cytosol)
   Genes: CICGLJBL_00844 or CICGLJBL_03950

25. Succinylglutamic semialdehyde dehydrogenase, EC 1.2.1.71
   water + NAD(1-) + N-succinyl-L-glutamic 5-semialdehyde(2-) -> 2 hydron + NADH(2-) + N-(3-carboxylatopropanoyl)-L-glutamate(3-)  (cytosol)
   Genes: CICGLJBL_02256

26. Succinylglutamate desuccinylase, EC 3.5.1.96
   water + N-(3-carboxylatopropanoyl)-L-glutamate(3-) -> L-glutamate(1-) + succinate(2-)  (cytosol)
   Genes: CICGLJBL_02258

27. Proline dehydrogenase (q8)
   L-proline + ubiquinone-8 -> (S)-1-pyrroline-5-carboxylate + hydron + ubiquinol-8  (cytosol)
   Genes: CICGLJBL_03411

28. 1-pyrroline-5-carboxylate dehydrogenase, EC 1.2.1.88, 1.5.1.12
   (S)-1-pyrroline-5-carboxylate + 2 water + NAD(1-) -> L-glutamate(1-) + hydron + NADH(2-)  (cytosol)
   Genes: CICGLJBL_03411

29. Glutathionylspermidine synthetase, EC 6.3.1.8, 6.3.1.9
   ATP(4-) + glutathionate(1-) + spermidine(3+) -> ADP(3-) + glutathionylspermidinium(2+) + hydron + hydrogenphosphate  (cytosol)
   Genes: CICGLJBL_00820

30. Glutathionylspermidine amidase, EC 3.5.1.-, 3.5.1.78
   glutathionylspermidinium(2+) + water -> glutathionate(1-) + spermidine(3+)  (cytosol)
   Genes: CICGLJBL_00820

31. Spermidine acetyltransferase, EC 2.3.1.57
   acetyl-CoA(4-) + spermidine(3+) -> N(1)-acetylspermidinium(2+) + coenzyme A(4-) + hydron  (cytosol)
   Genes: CICGLJBL_02423

32. Spermidine acetyltransferase (N8), EC 2.3.1.57, 2.6.1.29
   acetyl-CoA(4-) + spermidine(3+) -> coenzyme A(4-) + hydron + N(8)-acetylspermidinium(2+)  (cytosol)
   Genes: CICGLJBL_02423

33. aminopropylcadaverine synthase, EC 2.5.1, 2.5.1.16
   cadaverine(2+) + S-adenosylmethioninaminium -> 5'-S-methyl-5'-thioadenosine + hydron + aminopropylcadaverine(3+)  (cytosol)
   Genes: CICGLJBL_04555

34. succinate-semialdehyde dehydrogenase (NAD), EC 1.2.1.16, 1.2.1.24
   water + NAD(1-) + 4-oxobutanoate -> 2 hydron + NADH(2-) + succinate(2-)  (cytosol)
   Genes: CICGLJBL_02742

35. Arginine succinyltransferase, EC 2.3.1.109
   L-argininium(1+) + succinyl-CoA(5-) -> coenzyme A(4-) + hydron + N(2)-(3-carboxylatopropionyl)-L-arginine(1-)  (cytosol)
   Genes: CICGLJBL_02255

36. carbamoyl-phosphate synthase (glutamine-hydrolysing), EC 6.3.5.5
   2 ATP(4-) + L-glutamine + water + hydrogencarbonate -> 2 ADP(3-) + carbamoyl phosphate(2-) + L-glutamate(1-) + 2 hydron + hydrogenphosphate  (cytosol)
   Genes: CICGLJBL_04643 and CICGLJBL_04642

37. arginine decarboxylase, EC 4.1.1.19
   L-argininium(1+) + hydron -> agmatinium(2+) + carbon dioxide  (periplasm)
   Genes: CICGLJBL_00869

38. aminopeptidase (pro-gly)
   water + L-prolinylglycine zwitterion -> glycine + L-proline  (cytosol)
   Genes: CICGLJBL_01312 or CICGLJBL_03650 or CICGLJBL_04801 or CICGLJBL_04411

Genes: CICGLJBL_04405, CICGLJBL_00741, CICGLJBL_01175, CICGLJBL_02549, CICGLJBL_02742, CICGLJBL_04556, CICGLJBL_00871, CICGLJBL_04941, CICGLJBL_00641, CICGLJBL_05113, CICGLJBL_04555, CICGLJBL_05114, CICGLJBL_02255, CICGLJBL_02258, CICGLJBL_00820, CICGLJBL_03411, CICGLJBL_02423, CICGLJBL_04242, CICGLJBL_04807, CICGLJBL_02254, CICGLJBL_02256, CICGLJBL_00473, CICGLJBL_05111, CICGLJBL_04643, CICGLJBL_04642, CICGLJBL_04406, CICGLJBL_01176, CICGLJBL_00869, CICGLJBL_05112, CICGLJBL_02257, CICGLJBL_02827, CICGLJBL_04517, CICGLJBL_01012, CICGLJBL_00844, CICGLJBL_03950, CICGLJBL_01312, CICGLJBL_03650, CICGLJBL_04801, CICGLJBL_04411

Subsystem: Arginine and proline metabolism